L-phenylalanine degradation II (anaerobic) in Hyphomicrobium nitrativorans
Subsystem of Hyphomicrobium-nitrativorans (paromita98/RECONSTRUCTION-OF-GENOME-SCALE-METABOLIC-MODEL), a genome-scale metabolic model of Hyphomicrobium nitrativorans. It holds 6 reactions and 6 genes.

reaction | equation | compartment | EC | gene rule | PMID
L-Tryptophan:2-oxoglutarate aminotransferase | 2-Oxoglutarate + L-Tryptophan <=> L-Glutamate + Indolepyruvate | cytosol | 2.6.1.1, 2.6.1.57, 2.6.1.27 | NC_022997_1_1912872_1914077 | -
L-Phenylalanine:2-oxoglutarate aminotransferase | 2-Oxoglutarate + L-Phenylalanine <=> L-Glutamate + Phenylpyruvate | cytosol | 2.6.1.1, 2.6.1.57, 2.6.1.27 | NC_022997_1_1834355_1835497 or NC_022997_1_1912872_1914077 | -
5-Hydroxy-L-tryptophan:2-oxoglutarate aminotransferase | 2-Oxoglutarate + 5-Hydroxy-L-tryptophan <=> L-Glutamate + 5-Hydroxyindolepyruvate | cytosol | 2.6.1.1, 2.6.1.57, 2.6.1.27 | NC_022997_1_1912872_1914077 | -
phenylpyruvate carboxy-lyase (phenylacetaldehyde-forming) | H+ + Phenylpyruvate => CO2 + alpha-Tolualdehyde | cytosol | 4.1.1.43 | - | -
Phenylacetaldehyde:NAD+ oxidoreductase | H2O + NAD + alpha-Tolualdehyde <=> H+ + NADH + PACT | cytosol | 1.2.1.5 | NC_022997_1_1481145_1479727 or NC_022997_1_2173845_2172439 or NC_022997_1_2432371_2430950 or NC_022997_1_2652127_2653641 | -
3-(indol-3-yl)pyruvate carboxy-lyase [(2-indol-3-yl)acetaldehyde-forming] | H+ + Indolepyruvate => CO2 + Indoleacetaldehyde | cytosol | 4.1.1.43 | - | -